Reactions with no subsystem in Fructilactobacillus sanfranciscensis TMW 1.1304 (part 1 of 2)
Subsystem of KBase model GCF_000225325.1, a genome-scale metabolic model of Fructilactobacillus sanfranciscensis TMW 1.1304. It holds 211 reactions and 148 genes.

1. palmitoyl-lipoteichoic acid synthesis (n=24), linked, glucose substituted, EC 2.4.1.52
   24 UDP-glucose + Palmitoyllipoteichoic acid (n=24), linked, unsubstituted <=> 24 UDP + Palmitoyllipoteichoic acid (n=24), linked, glucose substituted  (cytosol)
   Genes: LSA_RS00820

2. [Acyl-carrier-protein] acetyltransferase
   CoA + Myristoyl-ACP <=> Myristoyl-CoA + ACP  (cytosol)
   Genes: LSA_RS06050

3. myristoyl-glycerol-3-phosphate O-acyltransferase, EC 2.3.1.15
   Glycerol-3-phosphate + Myristoyl-CoA => CoA + 1-tetradecanoyl-sn-glycerol 3-phosphate  (cytosol)
   Genes: LSA_RS03330 and LSA_RS03620

4. myristoyl-1-acylglycerol-3-phosphate O-acyltransferase, EC 2.3.1.51
   H+ + Myristoyl-CoA + 1-tetradecanoyl-sn-glycerol 3-phosphate => CoA + 1,2-ditetradecanoyl-sn-glycerol 3-phosphate  (cytosol)
   Genes: LSA_RS04080

5. stearyl-ACP:[acyl-carrier-protein] transferase, EC 2.3.1.3
   CoA + H+ + Octodecanoyl-ACP <=> strcoa + ACP  (cytosol)
   Genes: LSA_RS06050

6. stearoyl-1-acylglycerol-3-phosphate O-acyltransferase, EC 2.3.1.51
   H+ + strcoa + 1-octadecanoyl-sn-glycerol 3-phosphate => CoA + 1,2-dioctadecanoyl-sn-glycerol 3-phosphate  (cytosol)
   Genes: LSA_RS04080

7. 13-methyl-tetra-decanoyl-ACP:[acyl-carrier-protein] transferase, EC 2.3.1.0
   CoA + 2 H+ + 13-methyl-tetra-decanoyl-ACP <=> fa3coa + ACP  (cytosol)
   Genes: LSA_RS06050

8. isopentadecanoyl-glycerol-3-phosphate O-acyltransferase, EC 2.3.1.15
   Glycerol-3-phosphate + fa3coa => CoA + 1-isopentadecanoyl-sn-glycerol 3-phosphate  (cytosol)
   Genes: LSA_RS03330 and LSA_RS03620

9. isopentadecanoyl-1-acylglycerol-3-phosphate O-acyltransferase, EC 2.3.1.51
   fa3coa + 1-isopentadecanoyl-sn-glycerol 3-phosphate => CoA + H+ + 1,2-diisopentadecanoyl-sn-glycerol 3-phosphate  (cytosol)
   Genes: LSA_RS04080

10. isopentadecanoyl-phosphatidate cytidylyltransferase, EC 2.7.7.41
   CTP + 1,2-diisopentadecanoyl-sn-glycerol 3-phosphate <=> PPi + H+ + CDP-1,2-diisopentadecanoylglycerol  (cytosol)
   Genes: LSA_RS04035

11. isopentadecanoyl-CDPdiacylglycerol:sn-glycerol-3-phosphate 3-phosphatidyltransferase, EC 2.7.8.5
   Glycerol-3-phosphate + CDP-1,2-diisopentadecanoylglycerol <=> CMP + Diisopentadecanoylphosphatidylglycerophosphate  (cytosol)
   Genes: LSA_RS04515

12. 2-methylbutanoyl-CoA:[acyl-carrier-protein] transferase, EC 2.3.1.0
   2-Methylbutyryl-CoA + ACP <=> CoA + H+ + 2-methylbutyryl-ACP  (cytosol)
   Genes: LSA_RS06050

13. 4-methyl-3-oxo-hexanoyl-ACP:malonyl-[acyl-carrier-protein] C-acyltransferase (decarboxylating), EC 2.3.1.0
   Malonyl-acyl-carrierprotein- + 2-methylbutyryl-ACP => CO2 + ACP + 4-methyl-3-oxo-hexanoyl-ACP  (cytosol)
   Genes: LSA_RS06060 and LSA_RS06040

14. 2-methylpropionyl-CoA:[acyl-carrier-protein] transferase, EC 2.3.1.0
   Isobutyryl-CoA + ACP <=> CoA + H+ + isobutyryl-ACP  (cytosol)
   Genes: LSA_RS06050

15. 2-methylpropionyl-ACP:malonyl-[acyl-carrier-protein] C-acyltransferase (decarboxylating), EC 2.3.1.0
   Malonyl-acyl-carrierprotein- + isobutyryl-ACP => CO2 + ACP + 4-methyl-3-oxo-pentanoyl-ACP  (cytosol)
   Genes: LSA_RS06060 and LSA_RS06040

16. 14-methyl-hexa-decanoyl-ACP:[acyl-carrier-protein] transferase, EC 2.3.1.0
   CoA + 2 H+ + 14-methyl-hexa-decanoyl-ACP <=> fa12coa + ACP  (cytosol)
   Genes: LSA_RS06050

17. anteisoheptadecanoyl-1-acylglycerol-3-phosphate O-acyltransferase, EC 2.3.1.51
   fa12coa + 1-anteisoheptadecanoyl-sn-glycerol 3-phosphate => CoA + H+ + 1,2-dianteisoheptadecanoyl-sn-glycerol 3-phosphate  (cytosol)
   Genes: LSA_RS04080

18. anteisoheptadecanoyl-phosphatidate cytidylyltransferase, EC 2.7.7.41
   CTP + 1,2-dianteisoheptadecanoyl-sn-glycerol 3-phosphate <=> PPi + H+ + CDP-1,2-dianteisoheptadecanoylglycerol  (cytosol)
   Genes: LSA_RS04035

19. anteisoheptadecanoyl-CDPdiacylglycerol:sn-glycerol-3-phosphate 3-phosphatidyltransferase, EC 2.7.8.5
   Glycerol-3-phosphate + CDP-1,2-dianteisoheptadecanoylglycerol <=> CMP + Dianteisoheptadecanoylphosphatidylglycerophosphate  (cytosol)
   Genes: LSA_RS04515

20. anteisoheptadecanoyl-Phosphatidylglycerophosphate phosphohydrolase, EC 3.1.3.27
   H2O + Dianteisoheptadecanoylphosphatidylglycerophosphate => Phosphate + H+ + Dianteisoheptadecanoylphosphatidylglycerol  (cytosol)

21. anteisoheptadecanoyl-cardiolipin synthase
   2 Dianteisoheptadecanoylphosphatidylglycerol <=> Glycerol + Anteisoheptadecanoylcardiolipin (B. subtilis)  (cytosol)
   Genes: LSA_RS06735

22. stearoyl-cardiolipin synthase
   2 Phosphatidylglycerol dioctadecanoyl <=> Glycerol + Stearoylcardiolipin (B. subtilis)  (cytosol)
   Genes: LSA_RS06735

23. isoheptadecanoyl-cardiolipin synthase
   2 Diisoheptadecanoylphosphatidylglycerol <=> Glycerol + Isoheptadecanoylcardiolipin (B. subtilis)  (cytosol)
   Genes: LSA_RS06735

24. myristoyl-cardiolipin synthase
   2 Phosphatidylglycerol ditetradecanoyl <=> Glycerol + Myristoylcardiolipin (B. subtilis)  (cytosol)
   Genes: LSA_RS06735

25. isohexadecanoyl-cardiolipin synthase
   2 Diisohexadecanoylphosphatidylglycerol <=> Glycerol + Isohexadecanoylcardiolipin (B. subtilis)  (cytosol)
   Genes: LSA_RS06735

26. isopentadecanoyl-cardiolipin synthase
   2 Diisopentadecanoylphosphatidylglycerol <=> Glycerol + Isopentadecanoylcardiolipin (B. subtilis)  (cytosol)
   Genes: LSA_RS06735

27. palmitoyl-cardiolipin synthase
   2 Phosphatidylglycerol dihexadecanoyl <=> Glycerol + Palmitoylcardiolipin (B. subtilis)  (cytosol)
   Genes: LSA_RS06735

28. isotetradecanoyl-cardiolipin synthase
   2 Diisotetradecanoylphosphatidylglycerol <=> Glycerol + Isotetradecanoylcardiolipin (B. subtilis)  (cytosol)
   Genes: LSA_RS06735

29. anteisopentadecanoyl-cardiolipin synthase
   2 Dianteisopentadecanoylphosphatidylglycerol <=> Glycerol + Anteisopentadecanoylcardiolipin (B. subtilis)  (cytosol)
   Genes: LSA_RS06735

30. GramPositiveBiomass auto biomass
   41.2914 ATP + 0.00793966 NAD + 0.00793966 NADP + 0.00793966 CoA + 0.00793966 FAD + 0.00793966 Pyridoxal phosphate + 0.00793966 S-Adenosyl-L-methionine + 0.261005 L-Glutamate + 0.00793966 Heme + 0.00793966 Mn2+ + 0.409331 Glycine + 0.00793966 Zn2+ + 0.267561 L-Alanine + 0.0424026 GTP + 0.323695 L-Lysine + 0.148326 L-Aspartate + 0.00793966 GSH + 0.00793966 Sulfate + 0.193398 L-Arginine + 0.0261242 CTP + 0.261005 L-Glutamine + 0.216753 L-Serine + 0.00793966 TPP + 0.00793966 Cu2+ + 0.113498 L-Methionine + 0.0282247 UTP + 0.00793966 Ca2+ + 0.0544956 L-Tryptophan + 0.176189 L-Phenylalanine + 41.257 H+ + 0.11104 L-Tyrosine + 0.056954 L-Cysteine + 0.00793966 Tetrahydrofolate + 0.00793966 Cl- + 0.34746 L-Leucine + 0.0175242 dATP + 0.00793966 Putrescine + 0.0819482 L-Histidine + 0.161028 L-Proline + 0.148326 L-Asparagine + 0.00793966 Co2+ + 0.307716 L-Valine + 0.186842 L-Threonine + 0.00793966 Calomide + 0.00793966 10-Formyltetrahydrofolate + 0.00793966 K+ + 0.00793966 Riboflavin + 0.00935341 dGTP + 0.00793966 Mg + 0.00793966 Spermidine + 0.270429 L-Isoleucine + 0.00793966 5-Methyltetrahydrofolate + 0.00935341 dCTP + 0.0175242 TTP + 0.00793966 Siroheme + 0.00180606 Bactoprenyl diphosphate + 0.00793966 Fe2+ + 0.00793966 fe3 + 0.00180606 tcam + 0.00793966 ACP + 0.00793966 2-Demethylmenaquinone 8 + 0.00793966 Menaquinone 8 + 0.00858713 phosphatidylethanolamine dioctadecanoyl + 0.00858713 Phosphatidylglycerol dioctadecanoyl + 0.00793966 Ubiquinone-8 + 0.00180606 Peptidoglycan polymer (n subunits) + 0.00180606 glycerol teichoic acid (n=45), linked, unsubstituted + 0.00180606 glycerol teichoic acid (n=45), linked, D-ala substituted + 0.00180606 glycerol teichoic acid (n=45), linked, glucose substituted + 0.00858713 Diisoheptadecanoylphosphatidylethanolamine + 0.00858713 Dianteisoheptadecanoylphosphatidylethanolamine + 0.00858713 Diisoheptadecanoylphosphatidylglycerol + 0.00858713 Dianteisoheptadecanoylphosphatidylglycerol + 0.00180606 Stearoyllipoteichoic acid (n=24), linked, unsubstituted + 0.00180606 Isoheptadecanoyllipoteichoic acid (n=24), linked, unsubstituted + 0.00180606 Anteisoheptadecanoyllipoteichoic acid (n=24), linked, unsubstituted + 0.00180606 Stearoyllipoteichoic acid (n=24), linked, glucose substituted + 0.00180606 Isoheptadecanoyllipoteichoic acid (n=24), linked, glucose substituted + 0.00180606 Anteisoheptadecanoyllipoteichoic acid (n=24), linked, glucose substituted + 0.00180606 Stearoyllipoteichoic acid (n=24), linked, N-acetyl-D-glucosamine + 0.00180606 Isoheptadecanoyllipoteichoic acid (n=24), linked, N-acetyl-D-glucosamine + 0.00180606 Anteisoheptadecanoyllipoteichoic acid (n=24), linked, N-acetyl-D-glucosamine + 0.00180606 Stearoyllipoteichoic acid (n=24), linked, D-alanine substituted + 0.00180606 Isoheptadecanoyllipoteichoic acid (n=24), linked, D-alanine substituted + 0.00180606 Anteisoheptadecanoyllipoteichoic acid (n=24), linked, D-alanine substituted + 0.00858713 Stearoylcardiolipin (B. subtilis) + 0.00858713 Isoheptadecanoylcardiolipin (B. subtilis) + 0.00858713 Anteisoheptadecanoylcardiolipin (B. subtilis) + Protein biosynthesis + DNA replication + RNA transcription => 45.354 H2O + 41.257 ADP + 41.2491 Phosphate + 0.184901 PPi + 0.00793966 Dimethylbenzimidazole + 0.00793966 Cobinamide + Biomass + 0.00793966 apo-ACP + 0.00722423 Peptidoglycan polymer (n-1 subunits)  (cytosol)

31. Peptidoglycan subunit synthesis
   Undecaprenyl-diphospho-N-acetylmuramoyl--N-acetylglucosamine-L-ala-D-glu-meso-2-6-diaminopimeloyl-D-ala-D-ala + Peptidoglycan polymer (n-1 subunits) <=> Bactoprenyl diphosphate + Peptidoglycan polymer (n subunits)  (cytosol)
   Genes: LSA_RS03490 and LSA_RS02940

32. Teichoic acid (unsubstituted) export, EC 3.6.3.40
   Prenol-45n teichoic acid + Peptidoglycan polymer (n-1 subunits) => H+ + Undecaprenylphosphate + glycerol teichoic acid (n=45), linked, unsubstituted  (cytosol)

33. Teichoic acid (glucose substituted) export, EC 3.6.3.40
   Prenol-45n teichoic acid-glucose substituted + Peptidoglycan polymer (n-1 subunits) => H+ + Undecaprenylphosphate + glycerol teichoic acid (n=45), linked, glucose substituted  (cytosol)

34. Teichoic acid (D-alanine substituted) export, EC 3.6.3.40
   Prenol-45n teichoic acid-alanine substituted + Peptidoglycan polymer (n-1 subunits) => H+ + Undecaprenylphosphate + glycerol teichoic acid (n=45), linked, D-ala substituted  (cytosol)

35. anteisoheptadecanoyl-CDPdiacylglycerol-serine O-phosphatidyltransferase, EC 2.7.8.8
   L-Serine + CDP-1,2-dianteisoheptadecanoylglycerol => CMP + 2 H+ + Dianteisoheptadecanoylphosphatidylserine  (cytosol)

36. anteisoheptadecanoyl-phosphatidylserine decarboxylase, EC 4.1.1.65
   2 H+ + Dianteisoheptadecanoylphosphatidylserine => CO2 + Dianteisoheptadecanoylphosphatidylethanolamine  (cytosol)

37. anteisoheptadecanoyl-Diacylglycerol kinase, EC 2.7.1.107
   ADP + 1,2-dianteisoheptadecanoyl-sn-glycerol 3-phosphate => ATP + 1,2-Dianteisoheptadecanoyl-sn-glycerol  (cytosol)

38. anteisoheptadecanoyl-UDP-glucosyltransferase (monoglucosyl)
   UDP-glucose + 1,2-Dianteisoheptadecanoyl-sn-glycerol => UDP + Monoglucosyl-1,2 dianteisoheptadecanoylglycerol  (cytosol)

39. anteisoheptadecanoyl-UDP-glucosyltransferase (diglucosyl)
   UDP-glucose + Monoglucosyl-1,2 dianteisoheptadecanoylglycerol => UDP + Diglucosyl-1,2 dianteisoheptadecanoylglycerol  (cytosol)

40. anteisoheptadecanoyl-lipoteichoic acid synthesis (n=24), linked, unsubstituted, EC 2.7.8.12
   24 CDPglycerol + Diglucosyl-1,2 dianteisoheptadecanoylglycerol => 24 CMP + 24 H+ + Anteisoheptadecanoyllipoteichoic acid (n=24), linked, unsubstituted  (cytosol)

41. anteisoheptadecanoyl-lipoteichoic acid synthesis (n=24), linked, glucose substituted, EC 2.4.1.52
   24 UDP-glucose + Anteisoheptadecanoyllipoteichoic acid (n=24), linked, unsubstituted <=> 24 UDP + Anteisoheptadecanoyllipoteichoic acid (n=24), linked, glucose substituted  (cytosol)
   Genes: LSA_RS00820

42. anteisoheptadecanoyl-lipoteichoic acid synthesis (n=24), linked, N-acetylglucosamine substituted, EC 2.7.8.-
   24 UDP-N-acetylglucosamine + Anteisoheptadecanoyllipoteichoic acid (n=24), linked, unsubstituted => 24 UDP + Anteisoheptadecanoyllipoteichoic acid (n=24), linked, N-acetyl-D-glucosamine  (cytosol)

43. anteisoheptadecanoyl-lipoteichoic acid synthesis (n=24), unlinked, D-alanine substituted
   24 ATP + 24 D-Alanine + Anteisoheptadecanoyllipoteichoic acid (n=24), linked, unsubstituted => 24 PPi + 24 AMP + 48 H+ + Anteisoheptadecanoyllipoteichoic acid (n=24), linked, D-alanine substituted  (cytosol)

44. anteisoheptadecanoyl-glycerol-3-phosphate O-acyltransferase, EC 2.3.1.15
   Glycerol-3-phosphate + fa12coa => CoA + 1-anteisoheptadecanoyl-sn-glycerol 3-phosphate  (cytosol)
   Genes: LSA_RS03330 and LSA_RS03620

45. 12-methyl-tetra-decanoyl-ACP:[acyl-carrier-protein] transferase, EC 2.3.1.0
   CoA + 2 H+ + 12-methyl-tetra-decanoyl-ACP <=> fa4coa + ACP  (cytosol)
   Genes: LSA_RS06050

46. anteisopentadecanoyl-glycerol-3-phosphate O-acyltransferase, EC 2.3.1.15
   Glycerol-3-phosphate + fa4coa => CoA + 1-anteisopentadecanoyl-sn-glycerol 3-phosphate  (cytosol)
   Genes: LSA_RS03330 and LSA_RS03620

47. anteisopentadecanoyl-1-acylglycerol-3-phosphate O-acyltransferase, EC 2.3.1.51
   fa4coa + 1-anteisopentadecanoyl-sn-glycerol 3-phosphate => CoA + H+ + 1,2-dianteisopentadecanoyl-sn-glycerol 3-phosphate  (cytosol)
   Genes: LSA_RS04080

48. anteisopentadecanoyl-phosphatidate cytidylyltransferase, EC 2.7.7.41
   CTP + 1,2-dianteisopentadecanoyl-sn-glycerol 3-phosphate <=> PPi + H+ + CDP-1,2-dianteisopentadecanoylglycerol  (cytosol)
   Genes: LSA_RS04035

49. anteisopentadecanoyl-CDPdiacylglycerol:sn-glycerol-3-phosphate 3-phosphatidyltransferase, EC 2.7.8.5
   Glycerol-3-phosphate + CDP-1,2-dianteisopentadecanoylglycerol <=> CMP + Dianteisopentadecanoylphosphatidylglycerophosphate  (cytosol)
   Genes: LSA_RS04515

50. 12-methyl-tridecanoyl-ACP:[acyl-carrier-protein] transferase, EC 2.3.1.0
   CoA + 2 H+ + 12-methyl-tridecanoyl-ACP <=> fa1coa + ACP  (cytosol)
   Genes: LSA_RS06050

51. isotetradecanoyl-1-acylglycerol-3-phosphate O-acyltransferase, EC 2.3.1.51
   fa1coa + 1-isotetradecanoyl-sn-glycerol 3-phosphate => CoA + H+ + 1,2-diisotetradecanoyl-sn-glycerol 3-phosphate  (cytosol)
   Genes: LSA_RS04080

52. isotetradecanoyl-phosphatidate cytidylyltransferase, EC 2.7.7.41
   CTP + 1,2-diisotetradecanoyl-sn-glycerol 3-phosphate <=> PPi + H+ + CDP-1,2-diisotetradecanoylglycerol  (cytosol)
   Genes: LSA_RS04035

53. isotetradecanoyl-CDPdiacylglycerol:sn-glycerol-3-phosphate 3-phosphatidyltransferase, EC 2.7.8.5
   Glycerol-3-phosphate + CDP-1,2-diisotetradecanoylglycerol <=> CMP + Diisotetradecanoylphosphatidylglycerophosphate  (cytosol)
   Genes: LSA_RS04515

54. isotetradecanoyl-glycerol-3-phosphate O-acyltransferase, EC 2.3.1.15
   Glycerol-3-phosphate + fa1coa => CoA + 1-isotetradecanoyl-sn-glycerol 3-phosphate  (cytosol)
   Genes: LSA_RS03330 and LSA_RS03620

55. 15-methyl-hexa-decanoyl-ACP:[acyl-carrier-protein] transferase, EC 2.3.1.0
   CoA + 2 H+ + 15-methyl-hexa-decanoyl-ACP <=> fa11coa + ACP  (cytosol)
   Genes: LSA_RS06050

56. isoheptadecanoyl-glycerol-3-phosphate O-acyltransferase, EC 2.3.1.15
   Glycerol-3-phosphate + fa11coa => CoA + 1-isoheptadecanoyl-sn-glycerol 3-phosphate  (cytosol)
   Genes: LSA_RS03330 and LSA_RS03620

57. isoheptadecanoyl-1-acylglycerol-3-phosphate O-acyltransferase, EC 2.3.1.51
   fa11coa + 1-isoheptadecanoyl-sn-glycerol 3-phosphate => CoA + H+ + 1,2-diisoheptadecanoyl-sn-glycerol 3-phosphate  (cytosol)
   Genes: LSA_RS04080

58. isoheptadecanoyl-phosphatidate cytidylyltransferase, EC 2.7.7.41
   CTP + 1,2-diisoheptadecanoyl-sn-glycerol 3-phosphate <=> PPi + H+ + CDP-1,2-diisoheptadecanoylglycerol  (cytosol)
   Genes: LSA_RS04035

59. isoheptadecanoyl-CDPdiacylglycerol:sn-glycerol-3-phosphate 3-phosphatidyltransferase, EC 2.7.8.5
   Glycerol-3-phosphate + CDP-1,2-diisoheptadecanoylglycerol <=> CMP + Diisoheptadecanoylphosphatidylglycerophosphate  (cytosol)
   Genes: LSA_RS04515

60. isoheptadecanoyl-Phosphatidylglycerophosphate phosphohydrolase, EC 3.1.3.27
   H2O + Diisoheptadecanoylphosphatidylglycerophosphate => Phosphate + H+ + Diisoheptadecanoylphosphatidylglycerol  (cytosol)

61. isoheptadecanoyl-CDPdiacylglycerol-serine O-phosphatidyltransferase, EC 2.7.8.8
   L-Serine + CDP-1,2-diisoheptadecanoylglycerol => CMP + 2 H+ + Diisoheptadecanoylphosphatidylserine  (cytosol)

62. isoheptadecanoyl-phosphatidylserine decarboxylase, EC 4.1.1.65
   2 H+ + Diisoheptadecanoylphosphatidylserine => CO2 + Diisoheptadecanoylphosphatidylethanolamine  (cytosol)

63. isoheptadecanoyl-Diacylglycerol kinase, EC 2.7.1.107
   ADP + 1,2-diisoheptadecanoyl-sn-glycerol 3-phosphate => ATP + 1,2-Diisoheptadecanoyl-sn-glycerol  (cytosol)

64. isoheptadecanoyl-UDP-glucosyltransferase (monoglucosyl)
   UDP-glucose + 1,2-Diisoheptadecanoyl-sn-glycerol => UDP + Monoglucosyl-1,2 diisoheptadecanoylglycerol  (cytosol)

65. isoheptadecanoyl-UDP-glucosyltransferase (diglucosyl)
   UDP-glucose + Monoglucosyl-1,2 diisoheptadecanoylglycerol => UDP + Diglucosyl-1,2 diisoheptadecanoylglycerol  (cytosol)

66. isoheptadecanoyl-lipoteichoic acid synthesis (n=24), linked, unsubstituted, EC 2.7.8.12
   24 CDPglycerol + Diglucosyl-1,2 diisoheptadecanoylglycerol => 24 CMP + 24 H+ + Isoheptadecanoyllipoteichoic acid (n=24), linked, unsubstituted  (cytosol)

67. isoheptadecanoyl-lipoteichoic acid synthesis (n=24), linked, glucose substituted, EC 2.4.1.52
   24 UDP-glucose + Isoheptadecanoyllipoteichoic acid (n=24), linked, unsubstituted <=> 24 UDP + Isoheptadecanoyllipoteichoic acid (n=24), linked, glucose substituted  (cytosol)
   Genes: LSA_RS00820

68. isoheptadecanoyl-lipoteichoic acid synthesis (n=24), unlinked, D-alanine substituted
   24 ATP + 24 D-Alanine + Isoheptadecanoyllipoteichoic acid (n=24), linked, unsubstituted => 24 PPi + 24 AMP + 48 H+ + Isoheptadecanoyllipoteichoic acid (n=24), linked, D-alanine substituted  (cytosol)

69. isoheptadecanoyl-lipoteichoic acid synthesis (n=24), linked, N-acetylglucosamine substituted, EC 2.7.8.-
   24 UDP-N-acetylglucosamine + Isoheptadecanoyllipoteichoic acid (n=24), linked, unsubstituted => 24 UDP + Isoheptadecanoyllipoteichoic acid (n=24), linked, N-acetyl-D-glucosamine  (cytosol)

70. 14-methyl-pentadecanoyl-ACP:[acyl-carrier-protein] transferase, EC 2.3.1.0
   CoA + 2 H+ + 14-methyl-pentadecanoyl-ACP <=> fa6coa + ACP  (cytosol)
   Genes: LSA_RS06050

71. isohexadecanoyl-1-acylglycerol-3-phosphate O-acyltransferase, EC 2.3.1.51
   fa6coa + 1-isohexadecanoyl-sn-glycerol 3-phosphate => CoA + H+ + 1,2-diisohexadecanoyl-sn-glycerol 3-phosphate  (cytosol)
   Genes: LSA_RS04080

72. isohexadecanoyl-phosphatidate cytidylyltransferase, EC 2.7.7.41
   CTP + 1,2-diisohexadecanoyl-sn-glycerol 3-phosphate <=> PPi + H+ + CDP-1,2-diisohexadecanoylglycerol  (cytosol)
   Genes: LSA_RS04035

73. isohexadecanoyl-CDPdiacylglycerol:sn-glycerol-3-phosphate 3-phosphatidyltransferase, EC 2.7.8.5
   Glycerol-3-phosphate + CDP-1,2-diisohexadecanoylglycerol <=> CMP + Diisohexadecanoylphosphatidylglycerophosphate  (cytosol)
   Genes: LSA_RS04515

74. isohexadecanoyl-glycerol-3-phosphate O-acyltransferase, EC 2.3.1.15
   Glycerol-3-phosphate + fa6coa => CoA + 1-isohexadecanoyl-sn-glycerol 3-phosphate  (cytosol)
   Genes: LSA_RS03330 and LSA_RS03620

75. 3-methylbutanoyl-CoA:[acyl-carrier-protein] transferase, EC 2.3.1.0
   Isovaleryl-CoA + ACP <=> CoA + H+ + isovaleryl-ACP  (cytosol)
   Genes: LSA_RS06050

76. 3-methylbutanoyl-ACP:malonyl-[acyl-carrier-protein] C-acyltransferase (decarboxylating), EC 2.3.1.0
   Malonyl-acyl-carrierprotein- + isovaleryl-ACP => CO2 + ACP + 5-methyl-3-oxo-hexanoyl-ACP  (cytosol)
   Genes: LSA_RS06060 and LSA_RS06040

77. 5-methyl-3-oxo-hexanoyl-ACP:NADP+ oxidoreductase, EC 1.1.1.0
   NADPH + H+ + 5-methyl-3-oxo-hexanoyl-ACP <=> NADP + 5-methyl-3-hydroxy-hexanoyl-ACP  (cytosol)
   Genes: LSA_RS06045

78. 5-methyl-3-hydroxy-hexanoyl-ACP hydro-lyase, EC 4.2.1.0
   5-methyl-3-hydroxy-hexanoyl-ACP => H2O + 5-methyl-trans-hex-2-enoyl-ACP  (cytosol)

79. 5-methyl-trans-hex-2-enoyl-ACP:NAD+ oxidoreductase (A-specific), EC 1.3.1.0
   NADH + H+ + 5-methyl-trans-hex-2-enoyl-ACP => NAD + 5-methyl-hexanoyl-ACP  (cytosol)
   Genes: LSA_RS06010

80. 5-methyl-hexanoyl-ACP:malonyl-[acyl-carrier-protein] C-acyltransferase (decarboxylating), EC 2.3.1.0
   Malonyl-acyl-carrierprotein- + 5-methyl-hexanoyl-ACP => CO2 + ACP + 7-methyl-3-oxo-octanoyl-ACP  (cytosol)
   Genes: LSA_RS06060 and LSA_RS06040

81. 7-methyl-3-oxo-octanoyl-ACP:NADP+ oxidoreductase, EC 1.1.1.0
   NADPH + H+ + 7-methyl-3-oxo-octanoyl-ACP <=> NADP + 7-methyl-3-hydroxy-octanoyl-ACP  (cytosol)
   Genes: LSA_RS06045

82. 7-methyl-3-hydroxy-octanoyl-ACP hydro-lyase, EC 4.2.1.0
   7-methyl-3-hydroxy-octanoyl-ACP => H2O + 7-methyl-trans-oct-2-enoyl-ACP  (cytosol)

83. 7-methyl-trans-oct-2-enoyl-ACP:NAD+ oxidoreductase (A-specific), EC 1.3.1.0
   NADH + H+ + 7-methyl-trans-oct-2-enoyl-ACP => NAD + 7-methyl-octanoyl-ACP  (cytosol)
   Genes: LSA_RS06010

84. 7-methyl-octanoyl-ACP:malonyl-[acyl-carrier-protein] C-acyltransferase (decarboxylating), EC 2.3.1.0
   Malonyl-acyl-carrierprotein- + 7-methyl-octanoyl-ACP => CO2 + ACP + 9-methyl-3-oxo-decanoyl-ACP  (cytosol)
   Genes: LSA_RS06060 and LSA_RS06040

85. 9-methyl-3-oxo-decanoyl-ACP:NADP+ oxidoreductase, EC 1.1.1.0
   NADPH + H+ + 9-methyl-3-oxo-decanoyl-ACP <=> NADP + 9-methyl-3-hydroxy-decanoyl-ACP  (cytosol)
   Genes: LSA_RS06045

86. 9-methyl-3-hydroxy-decanoyl-ACP hydro-lyase, EC 4.2.1.0
   9-methyl-3-hydroxy-decanoyl-ACP => H2O + 9-methyl-trans-dec-2-enoyl-ACP  (cytosol)

87. 9-methyl-trans-dec-2-enoyl-ACP:NAD+ oxidoreductase (A-specific), EC 1.3.1.0
   NADH + H+ + 9-methyl-trans-dec-2-enoyl-ACP => NAD + 9-methyl-decanoyl-ACP  (cytosol)
   Genes: LSA_RS06010

88. 9-methyl-decanoyl-ACP:malonyl-[acyl-carrier-protein] C-acyltransferase (decarboxylating), EC 2.3.1.0
   Malonyl-acyl-carrierprotein- + 9-methyl-decanoyl-ACP => CO2 + ACP + 11-methyl-3-oxo-dodecanoyl-ACP  (cytosol)
   Genes: LSA_RS06060 and LSA_RS06040

89. 11-methyl-3-oxo-dodecanoyl-ACP:NADP+ oxidoreductase, EC 1.1.1.0
   NADPH + H+ + 11-methyl-3-oxo-dodecanoyl-ACP <=> NADP + 11-methyl-3-hydroxy-dodecanoyl-ACP  (cytosol)
   Genes: LSA_RS06045

90. 11-methyl-3-hydroxy-dodecanoyl-ACP hydro-lyase, EC 4.2.1.0
   11-methyl-3-hydroxy-dodecanoyl-ACP => H2O + 11-methyl-trans-dodec-2-enoyl-ACP  (cytosol)

91. 11-methyl-trans-dodec-2-enoyl-ACP:NAD+ oxidoreductase (A-specific), EC 1.3.1.0
   NADH + H+ + 11-methyl-trans-dodec-2-enoyl-ACP => NAD + 11-methyl-dodecanoyl-ACP  (cytosol)
   Genes: LSA_RS06010

92. 11-methyl-dodecanoyl-ACP:malonyl-[acyl-carrier-protein] C-acyltransferase (decarboxylating), EC 2.3.1.0
   Malonyl-acyl-carrierprotein- + 11-methyl-dodecanoyl-ACP => CO2 + ACP + 13-methyl-3-oxo-tetra-decanoyl-ACP  (cytosol)
   Genes: LSA_RS06060 and LSA_RS06040

93. 13-methyl-3-oxo-tetra-decanoyl-ACP:NADP+ oxidoreductase, EC 1.1.1.0
   NADPH + H+ + 13-methyl-3-oxo-tetra-decanoyl-ACP <=> NADP + 13-methyl-3-hydroxy-tetra-decanoyl-ACP  (cytosol)
   Genes: LSA_RS06045